Pathway: Degradation of aromatic compounds - Moschus berezovskii (Chinese forest musk deer)
KEGG pathway mbez01220
Organism: Moschus berezovskii (Chinese forest musk deer) (Eukaryotes > Animals > Mammals > Artiodactyla)
The steps and any description are KEGG's general ones. This genome's genes are matched to them by orthology.
Class: Pathway map

Microorganisms are known to be capable of degrading diverse chemical substances including man-made chemicals in the environment that are mostly aromatic compounds. This diagram illustrates combination patterns of reaction modules for biodegradation of aromatic compounds, consisting of three main types of ring dihydroxylation modules, followed by meta- or ortho-cleavage modules, together with an optional preprocessing module for converting methyl group to carboxyl group on the aromatic ring.

## Reactions
* epsilon-Caprolactone => 6-Hydroxyhexanoic acid. epsilon-Caprolactone + H2O <=> 6-Hydroxyhexanoic acid (R03751, EC 3.1.1.17). Catalysed by gluconolactonase: RGN (129535229).
* 6-Hydroxyhexanoic acid => Adipate semialdehyde. 6-Hydroxyhexanoic acid + NADP+ <=> Adipate semialdehyde + NADPH + H+ (R05231, EC 1.1.1.2). Catalysed by alcohol dehydrogenase (NADP+): AKR1A1 (129541260).
* 1-Hydroxymethylnaphthalene => 1-Naphthaldehyde. 1-Hydroxymethylnaphthalene + NAD+ <=> 1-Naphthaldehyde + NADH + H+ (R06917, EC 1.1.1.1). Catalysed by S-(hydroxymethyl)glutathione dehydrogenase / alcohol dehydrogenase: ADH5 (129561460).
* (2-Naphthyl)methanol => 2-Naphthaldehyde. (2-Naphthyl)methanol + NAD+ <=> 2-Naphthaldehyde + NADH + H+ (R06927, EC 1.1.1.1). Catalysed by S-(hydroxymethyl)glutathione dehydrogenase / alcohol dehydrogenase: ADH5.
